Rhizobium leguminosarum 3841 bacteroid (CarolinSchulte/bacteroid-metabolism), a genome-scale metabolic model of Rhizobium leguminosarum: subsystems with one or two reactions

Alanine metabolism
- NADH + NH3 + Pyruvate + H+ → H2O + NAD + L-Alanine in the cytosol_0. L-alanine dehydrogenase (EC 1.4.1.1), encoded by RL_RS10215. AldA detected in bacteroid proteome

Lipid metabolism - glycerolipids
- NADP + Glycerol-3-phosphate ⇌ NADPH + H+ + Glycerone-phosphate in the cytosol_0. glycerol-3-phosphate dehydrogenase (NADP) (EC 1.1.1.261), encoded by RL_RS23155. gpsA essential for bacteroids according to Wheatley et al. (submitted)
- H2O + ATP + 2 Glycerol-3-phosphate + hexadecanoyl-acp + palmitoleoyl-ACP → Phosphate + PPi + AMP + H+ + 2 ACP + Phosphatidylglycerol-1-palmitoleoyl-2-palmitic in the cytosol_0. glycerolipid synthesis (lumped reaction), encoded by RL_RS08490 and RL_RS09035 and RL_RS22345 and RL_RS11530 and RL_RS08220 and unknown gene. Insertions in RL_RS08490 and RL_RS11530 cause growth defects on minimal media according to Wheatley et al. 2017; insertions in RL_RS09035 and RL_RS22345 detrimental for bacteroids according to Wheatley et al. (submitted); glycerolipids synthesized by bacteroids according to Terpolilli et al. 2016

myo-inositol catabolism
- ATP + 2 NAD + CoA + L-Inositol → 2 NADH + ADP + CO2 + Acetyl-CoA + 3 H+ + Glycerone-phosphate in the cytosol_0. myo-inositol catabolism (lumped reaction), encoded by RL_RS18660 and RL_RS07755 and RL_RS07760 and RL_RS07750 and RL_RS07765 and unknown gene and RL_RS04070. All proteins except for IolA detected in bacteroid proteome; insertions in iolA detrimental for bacteroids according to Wheatley et al. (submitted), however, this may be due to a competitive disadvantage according to Fry et al. 2001

Nitrogen fixation
- NADP + H+ + 2 Reducedferredoxin ⇌ NADPH + 2 Oxidizedferredoxin in the cytosol_0. Ferredoxin:NADP+ oxidoreductase (EC 1.18.1.2), encoded by RL_RS12225 or unknown gene.
- 16 H2O + 16 ATP + N2 + 8 Reducedferredoxin → 16 ADP + 16 Phosphate + 2 NH3 + 6 H+ + 8 Oxidizedferredoxin + H2 in the cytosol_0. nitrogenase (EC 1.18.6.1), encoded by RL_RS28180 and RL_RS28175 and RL_RS28185 and RL_RS28365 and RL_RS28370 and RL_RS28375 and RL_RS28380 and RL_RS28355 and RL_RS28165 and RL_RS28170 and RL_RS23775 and RL_RS13295 and RL_RS13290 and RL_RS13310 and RL_RS13040. All proteins either increased in abundance in bacteroid proteome, or genes strongly up-regulated, or both; genes also identified as essential for bacteroids according to Wheatley et al. (submitted)

Pyrimidine metabolism
- H2O + 2 ATP + L-Glutamine + H2CO3 → 2 ADP + Phosphate + L-Glutamate + 2 H+ + Carbamoylphosphate in the cytosol_0. carbamoyl phosphate synthase (EC 6.3.5.5), encoded by RL_RS17615 and RL_RS17575. CarB and CarA detected in bacteroid proteome; both genes essential for growth on minimal media according to Wheatley et al. 2017

Lipid metabolism - unsaturated fatty acids
- (2E)-Decenoyl-[acp] ⇌ cis-3-Decenoyl-[acyl-carrier protein] in the cytosol_0. trans-Dec-2-enoyl-ACP isomerase (EC 5.3.3.14), encoded by RL_RS00625. FabA detected in bacteroid proteome; insertions cause growth defects on minimal media according to Wheatley et al. (2017)
- 3 NADH + 3 NADPH + 9 H+ + 3 Malonyl-acyl-carrierprotein- + cis-3-Decenoyl-[acyl-carrier protein] → 3 H2O + 3 NAD + 3 NADP + 3 CO2 + 3 ACP + palmitoleoyl-ACP in the cytosol_0. unsaturated fatty acid synthesis (lumped reaction), encoded by RL_RS00630 and RL_RS08080 and RL_RS14540 and RL_RS11550 and RL_RS00635 and RL_RS05255 and RL_RS14530 and RL_RS14535 and RL_RS08090. Abundance of FabF2 2-fold increased in bacteroid proteome; FabB, FabF1, FabF2, FabG1, FabI1, FabI2 detected in bacteroid proteome; fabZ gene 3-fold up-regulated; insertions in all genes cause growth defects on minimal media according to Wheatley et al. 2017